One subsystem of AGORA2 Bacteroides vulgatus ERR2230150, a genome-scale metabolic model of Bacteroides vulgatus ERR2230150, version 2.01: 8 reactions and 8 genes.

- 5-amino-1-(5-phospho-D-ribosyl)imidazole + H2O → 4-Amino-5-hydroxymethyl-2-methylpyrimidine + glycolaldehyde + 0.5 O2 + phosphate in the cytosol. 4-amino-5-hydroxymethyl-2-methylpyrimidine synthetase, encoded by ERR2230150.contigs.RAST.CDS.126. MetaNetX MNXR80464.
- 4-Amino-5-hydroxymethyl-2-methylpyrimidine + ATP → 4-Amino-2-methyl-5-phosphomethylpyrimidine + ADP + H+ in the cytosol. hydroxymethylpyrimidine kinase (ATP) (EC 2.7.1.49), encoded by ERR2230150.contigs.RAST.CDS.903. MetaNetX MNXR2985.
- 4-Amino-2-methyl-5-phosphomethylpyrimidine + ATP → 2-Methyl-4-amino-5-hydroxymethylpyrimidine diphosphate + ADP in the cytosol. phosphomethylpyrimidine kinase (EC 2.7.4.7), encoded by ERR2230150.contigs.RAST.CDS.903. MetaNetX MNXR69768.
- 2-Methyl-4-amino-5-hydroxymethylpyrimidine diphosphate + 4-Methyl-5-(2-phosphoethyl)-thiazole + H+ → Diphosphate + Thiamin monophosphate in the cytosol. thiamine-phosphate diphosphorylase (EC 2.5.1.3), encoded by ERR2230150.contigs.RAST.CDS.128. MetaNetX MNXR55960.
- ATP + Thiamin monophosphate → ADP + Thiamine diphosphate in the cytosol. thiamine-phosphate kinase (EC 2.7.4.16), encoded by ERR2230150.contigs.RAST.CDS.1825.
- 5-amino-1-(5-phospho-D-ribosyl)imidazole + H2O + NAD+ → 4-Amino-2-methyl-5-phosphomethylpyrimidine + 2 Formate + 3 H+ + NADH in the cytosol. 4-amino-2-methyl-5-phosphomethylpyrimidine synthetase, no gene assigned. MetaNetX MNXR68362.
- ATP + L-cysteine + 1-deoxy-D-xylulose 5-phosphate + L-tyrosine → 4-Hydroxy-benzyl alcohol + 4-Methyl-5-(2-phosphoethyl)-thiazole + L-alanine + AMP + CO2 + H2O + H+ + Diphosphate in the cytosol. thiazole phosphate synthesis, encoded by unknown gene and ERR2230150.contigs.RAST.CDS.122 and ERR2230150.contigs.RAST.CDS.127 and unknown gene and ERR2230150.contigs.RAST.CDS.129 and unknown gene. MetaNetX MNXR69971.
- ATP + Thiamin → AMP + H+ + Thiamine diphosphate in the cytosol. Thiamin Pyrophosphokinase (Ec 2.7.6.2), encoded by ERR2230150.contigs.RAST.CDS.2458. KEGG R00619; MetaNetX MNXR104886.

Subsystem: Thiamine metabolism